2702.170 (emmamglass/Gardnerella_Pangenome): Nicotinate and nicotinamide metabolism
Organism: Gardnerella vaginalis
12 reactions and 14 genes.
The model file names no subsystems; reactions are grouped by the subsystem or pathway that their identifiers have in BiGG, VMH, KEGG or MetaCyc, so a group may be only a fragment of its pathway.
The model names genes by KEGG entries, such as gvg:HMPREF0421_20594. These are probably homologs, not this organism's own genes.

reaction | equation | compartment | EC | gene rule | PMID
Rxnbwi-19.X | ATP + NAD <=> NADP + ADP + H+ | cytosol | 2.7.1.23 | gvg:HMPREF0421_20594 | -
NAD diphosphatase | H2O + NAD => AMP + 2 H+ + Nicotinamide ribonucleotide | cytosol | 3.6.1.22, 3.6.1.9 | poc:NCTC13071_01717 | -
Nicotinamide-D-ribonucleotide amidohydrolase | H2O + Nicotinamide ribonucleotide <=> NH3 + Nicotinate ribonucleotide | cytosol | 3.5.1.42 | gvg:HMPREF0421_20869 | -
Nicotinate Phosphoribosyltransferase | Nicotinate ribonucleotide + PPi <=> Niacin + PRPP | cytosol | 2.4.2.11 | aaxa:NCTC10138_01451 or gvh:HMPREF9231_0401 | -
Nicotinamidase | H2O + Nicotinamide <=> NH3 + Niacin | cytosol | 3.5.1.19, 3.5.1.4 | tep:TepRe1_1603 | -
Atp:Nicotinamide-Nucleotide Adenylyltransferase, Nucleus | ATP + Nicotinate ribonucleotide => Deamido-NAD + PPi | cytosol | 2.7.7.1, 2.7.7.18 | mul:MUL_3692 or gvg:HMPREF0421_20862 | -
Deamino-NAD+ nucleotidohydrolase | H2O + Deamido-NAD <=> AMP + 2 H+ + Nicotinate ribonucleotide | cytosol | 3.6.1.22, 3.6.1.9 | poc:NCTC13071_01717 | -
Nicotinate D-ribonucleotide phosphohydrolase | H2O + Nicotinate ribonucleotide => Nicotinate D-ribonucleoside + Phosphate | cytosol | 3.1.3.5 | bih:BIP78_1623 | -
Nad(+) Synthase (Glutamine-Hydrolysing) | H2O + ATP + L-Glutamine + Deamido-NAD => NAD + PPi + AMP + L-Glutamate + 2 H+ | cytosol | 6.3.5.1 | gvh:HMPREF9231_0920 | -
Atp:Nicotinamide-Nucleotide Adenylyltransferase, Nucleus | ATP + Nicotinamide ribonucleotide <=> NAD + PPi | cytosol | 2.7.7.1, 2.7.7.18 | mul:MUL_3692 or gvg:HMPREF0421_20862 | -
Nicotinamide ribonucleotide phosphohydrolase | H2O + Nicotinamide ribonucleotide <=> Phosphate + N-Ribosylnicotinamide | cytosol | 3.1.3.5 | bih:BIP78_1623 | -
N-ribosylnicotinamide ribohydrolase | N-Ribosylnicotinamide + H2O => Nicotinamide + beta-D-Ribofuranose + H+ | cytosol | 3.2.2.-, 3.2.2.1 | bbv:HMPREF9228_1466 or gva:HMPREF0424_1044 or gvg:HMPREF0421_21146 or gvh:HMPREF9231_1032 | -

Genes: bbv:HMPREF9228_1466, gva:HMPREF0424_1044, gvg:HMPREF0421_21146, gvh:HMPREF9231_1032, aaxa:NCTC10138_01451, gvh:HMPREF9231_0401, tep:TepRe1_1603, gvg:HMPREF0421_20594, gvg:HMPREF0421_20869, mul:MUL_3692, gvg:HMPREF0421_20862, poc:NCTC13071_01717, bih:BIP78_1623, gvh:HMPREF9231_0920